Terpenoid backbone biosynthesis in Yarrowia lipolytica
Subsystem of v4.1.2 (Halion1/dFBA-Y.lipo), a genome-scale metabolic model of Yarrowia lipolytica. It holds 36 reactions and 15 genes.

reaction | equation | compartment | EC | gene rule | PMID
acetyl-CoA C-acetyltransferase | 2 acetyl-CoA -> acetoacetyl-CoA + CoA | cytoplasm | 2.3.1.9 | YALI0B08536g or YALI0E11099g | -
hydroxymethylglutaryl CoA synthase | acetoacetyl-CoA + acetyl-CoA + H2O -> 3-hydroxy-3-methylglutaryl-CoA + CoA + H+ | cytoplasm | 2.3.3.10 | YALI0F30481g | -
hydroxymethylglutaryl CoA reductase | 3-hydroxy-3-methylglutaryl-CoA + 2 H+ + 2 NADPH -> (R)-mevalonate + CoA + 2 NADP(+) | cytoplasm | 1.1.1.34 | YALI0E04807g | -
mevalonate kinase (atp) | (R)-mevalonate + ATP -> (R)-5-phosphomevalonic acid + ADP + H+ | cytoplasm | 2.7.1.36 | YALI0B16038g | -
phosphomevalonate kinase | (R)-5-phosphomevalonic acid + ATP -> (R)-5-diphosphomevalonic acid + ADP | cytoplasm | 2.7.4.2 | YALI0E06193g | -
mevalonate pyrophoshate decarboxylase | (R)-5-diphosphomevalonic acid + ATP -> ADP + CO2 + isopentenyl diphosphate + phosphate | cytoplasm | 4.1.1.33 | YALI0F05632g | -
dimethylallyltranstransferase | isopentenyl diphosphate + prenyl diphosphate -> diphosphate + geranyl diphosphate | cytoplasm | 2.5.1.1, 2.5.1.10 | YALI0E05753g | -
geranyltranstransferase | geranyl diphosphate + isopentenyl diphosphate -> farnesyl diphosphate + diphosphate | cytoplasm | 2.5.1.1, 2.5.1.10 | YALI0E05753g | -
farnesyltranstransferase | farnesyl diphosphate + isopentenyl diphosphate -> geranylgeranyl diphosphate + diphosphate | cytoplasm | 2.5.1.-, 2.5.1.1, 2.5.1.10, 2.5.1.29 | YALI0D17050g | 7665600
isopentenyl-diphosphate D-isomerase | isopentenyl diphosphate <-> prenyl diphosphate | cytoplasm | 5.3.3.2 | YALI0F04015g | -
mevalonate kinase (ctp) | (R)-mevalonate + CTP -> (R)-5-phosphomevalonic acid + CDP + H+ | cytoplasm | 2.7.1.36 | YALI0B16038g | -
mevalonate kinase (gtp) | (R)-mevalonate + GTP -> (R)-5-phosphomevalonic acid + GDP + H+ | cytoplasm | 2.7.1.36 | YALI0B16038g | -
mevalonate kinase (UTP) | (R)-mevalonate + UTP -> (R)-5-phosphomevalonic acid + H+ + UDP | cytoplasm | 2.7.1.36 | YALI0B16038g | -
acetyl-CoA C-acetyltransferase | 2 acetyl-CoA -> acetoacetyl-CoA + CoA | mitochondrion | 2.3.1.9 | YALI0B08536g or YALI0E11099g | -
hydroxymethylglutaryl CoA synthase | acetoacetyl-CoA + acetyl-CoA + H2O -> 3-hydroxy-3-methylglutaryl-CoA + CoA + H+ | mitochondrion | 2.3.3.10 | YALI0F30481g | -
CAAX farnesyltransferase | 4-hydroxybenzoate + nonaprenyl diphosphate <-> diphosphate + 2 H+ + nonaprenyl 4-hydroxybenzoate | cytoplasm | 2.5.1.58 | YALI0D14762g and YALI0B16126g | 1763050
cis-prenyltransferase step 01 | farnesyl diphosphate + isopentenyl diphosphate -> diphosphate + geranylgeranyl diphosphate | lipid particle | 2.5.1.87 | YALI0C18799g or YALI0D17556g | 12702274
cis-prenyltransferase step 02 | geranylgeranyl diphosphate + isopentenyl diphosphate -> diphosphate + pentaprenyl diphosphate | lipid particle | 2.5.1.87 | YALI0C18799g or YALI0D17556g | 12702274
cis-prenyltransferase step 03 | isopentenyl diphosphate + pentaprenyl diphosphate -> diphosphate + hexaprenyl diphosphate | lipid particle | 2.5.1.87 | YALI0C18799g or YALI0D17556g | 12702274
cis-prenyltransferase step 04 | hexaprenyl diphosphate + isopentenyl diphosphate -> diphosphate + heptaprenyl diphosphate | lipid particle | 2.5.1.87 | YALI0C18799g or YALI0D17556g | 12702274
cis-prenyltransferase step 05 | heptaprenyl diphosphate + isopentenyl diphosphate -> diphosphate + octaprenyl diphosphate | lipid particle | 2.5.1.87 | YALI0C18799g or YALI0D17556g | 12702274
cis-prenyltransferase step 06 | isopentenyl diphosphate + octaprenyl diphosphate -> diphosphate + nonaprenyl diphosphate | lipid particle | 2.5.1.87 | YALI0C18799g or YALI0D17556g | 12702274
cis-prenyltransferase step 07 | isopentenyl diphosphate + nonaprenyl diphosphate -> decaprenyl diphosphate + diphosphate | lipid particle | 2.5.1.87 | YALI0C18799g or YALI0D17556g | 12702274
cis-prenyltransferase step 08 | decaprenyl diphosphate + isopentenyl diphosphate -> diphosphate + undecaprenyl diphosphate | lipid particle | 2.5.1.87 | YALI0C18799g or YALI0D17556g | 12702274
cis-prenyltransferase step 09 | isopentenyl diphosphate + undecaprenyl diphosphate -> diphosphate + dodecaprenyl diphosphate | lipid particle | 2.5.1.87 | YALI0C18799g or YALI0D17556g | 12702274
cis-prenyltransferase step 10 | dodecaprenyl diphosphate + isopentenyl diphosphate -> diphosphate + tridecaprenyl diphosphate | lipid particle | 2.5.1.87 | YALI0C18799g or YALI0D17556g | 12702274
cis-prenyltransferase step 11 | isopentenyl diphosphate + tridecaprenyl diphosphate -> diphosphate + tetradecaprenyl diphosphate | lipid particle | 2.5.1.87 | YALI0C18799g or YALI0D17556g | 12702274
cis-prenyltransferase step 12 | isopentenyl diphosphate + tetradecaprenyl diphosphate -> diphosphate + pentadecaprenyl diphosphate | lipid particle | 2.5.1.87 | YALI0C18799g or YALI0D17556g | 12702274
cis-prenyltransferase step 13 | isopentenyl diphosphate + pentadecaprenyl diphosphate -> diphosphate + hexadecaprenyl diphosphate | lipid particle | 2.5.1.87 | YALI0C18799g or YALI0D17556g | 12702274
cis-prenyltransferase step 14 | hexadecaprenyl diphosphate + isopentenyl diphosphate <-> diphosphate + heptadecaprenyl diphosphate | lipid particle | 2.5.1.87 | YALI0C18799g or YALI0D17556g | 12702274
cis-prenyltransferase step 15 | heptadecaprenyl diphosphate + isopentenyl diphosphate <-> diphosphate + octadecaprenyl diphosphate | lipid particle | 2.5.1.87 | YALI0C18799g or YALI0D17556g | 12702274
cis-prenyltransferase step 16 | isopentenyl diphosphate + octadecaprenyl diphosphate -> diphosphate + nonadecaprenyl diphosphate | lipid particle | 2.5.1.87 | YALI0C18799g or YALI0D17556g | 12702274
cis-prenyltransferase step 17 | isopentenyl diphosphate + nonadecaprenyl diphosphate -> diphosphate + icosaprenyl diphosphate | lipid particle | 2.5.1.87 | YALI0C18799g or YALI0D17556g | 12702274
cis-prenyltransferase step 18 | icosaprenyl diphosphate + isopentenyl diphosphate -> diphosphate + henicosaprenyl diphosphate | lipid particle | 2.5.1.87 | YALI0C18799g or YALI0D17556g | 12702274
cis-prenyltransferase step 19 | henicosaprenyl diphosphate + isopentenyl diphosphate -> diphosphate + docosaprenyl diphosphate | lipid particle | 2.5.1.87 | YALI0C18799g or YALI0D17556g | 12702274
trans-pentaprenyltranstransferase | isopentenyl diphosphate + pentaprenyl diphosphate -> diphosphate + hexaprenyl diphosphate | mitochondrion | 2.5.1.- | YALI0C18755g | 2198286

Genes: YALI0B08536g, YALI0E11099g, YALI0D14762g, YALI0B16126g, YALI0C18799g, YALI0D17556g, YALI0E05753g, YALI0D17050g, YALI0E04807g, YALI0F30481g, YALI0F04015g, YALI0B16038g, YALI0F05632g, YALI0E06193g, YALI0C18755g